AGORA2 Burkholderia cenocepacia H111: Taurine and hypotaurine metabolism
Organism: Burkholderia cenocepacia H111
3 reactions and 6 genes.

1. 3-Sulfoalanine Carboxy-Lyase, EC 4.1.1.15, 4.1.1.29
   L-cysteate(1-) + H+ => CO2 + Taurine  (cytosol)
   Genes: I35_RS12525 or WP_006495918.1 or I35_RS21270
   Rhea 25224; KEGG R01682; MetaNetX MNXR101032

2. L-arginine:taurine amidinotransferase
   L-arginine + Taurine <=> Ornithine + Taurocyamine  (cytosol)
   Genes: I35_RS11820 or tal

3. Hypotaurine:NAD+ Oxidoreductase
   H2O + Hypotaurine + NAD+ <=> H+ + NADH + Taurine  (cytosol)
   Genes: WP_006495494.1
   MetaNetX MNXR105333